Pathway: Citrate cycle (TCA cycle) - Cutibacterium acnes subsp. defendens ATCC 11828
KEGG pathway pad00020
Organism: Cutibacterium acnes subsp. defendens ATCC 11828 (Prokaryotes > Bacteria > Actinomycetota > Cutibacterium)
Genes are placed on KEGG's reference pathway by orthology. The organism may not use every step.
Class: Metabolism > Carbohydrate metabolism

The citrate cycle (TCA cycle, Krebs cycle) is an important aerobic pathway for the final steps of the oxidation of carbohydrates and fatty acids. The cycle starts with acetyl-CoA, the activated form of acetate, derived from glycolysis and pyruvate oxidation for carbohydrates and from beta oxidation of fatty acids. The two-carbon acetyl group in acetyl-CoA is transferred to the four-carbon compound of oxaloacetate to form the six-carbon compound of citrate. In a series of reactions two carbons in citrate are oxidized to CO2 and the reaction pathway supplies NADH for use in the oxidative phosphorylation and other metabolic processes. The pathway also supplies important precursor metabolites including 2-oxoglutarate. At the end of the cycle the remaining four-carbon part is transformed back to oxaloacetate. According to the genome sequence data, many organisms seem to lack genes for the full cycle, but contain genes for specific segments.

## Citrate cycle (TCA cycle, Krebs cycle) (module M00009, complete in this genome)
1) Acetyl-CoA + Oxaloacetate <=> Citrate. Citrate + CoA <=> Acetyl-CoA + H2O + Oxaloacetate (R00351, EC 2.3.3.1). Catalysed by citrate synthase: TIIST44_00095, TIIST44_04175.
2) Citrate <=> Isocitrate. Citrate <=> cis-Aconitate + H2O (R01325, EC 4.2.1.3). Catalysed by aconitate hydratase: TIIST44_09315. Then: Isocitrate <=> cis-Aconitate + H2O (R01900, EC 4.2.1.3). Catalysed by aconitate hydratase: TIIST44_09315. Alternatively: Citrate <=> Isocitrate (R01324, EC 4.2.1.3). Catalysed by aconitate hydratase: TIIST44_09315.
3) Isocitrate => 2-Oxoglutarate. Isocitrate + NADP+ <=> Oxalosuccinate + NADPH + H+ (R01899, EC 1.1.1.42). Catalysed by isocitrate dehydrogenase: TIIST44_01510. Then: Oxalosuccinate <=> 2-Oxoglutarate + CO2 (R00268, EC 1.1.1.42). Catalysed by isocitrate dehydrogenase: TIIST44_01510. Alternatively: Isocitrate + NADP+ <=> 2-Oxoglutarate + CO2 + NADPH + H+ (R00267, EC 1.1.1.42). Catalysed by isocitrate dehydrogenase: TIIST44_01510.
4) 2-Oxoglutarate + Enzyme N6-(lipoyl)lysine => [Dihydrolipoyllysine-residue succinyltransferase] S-succinyldihydrolipoyllysine. 2-Oxoglutarate + Thiamin diphosphate <=> 3-Carboxy-1-hydroxypropyl-ThPP + CO2 (R00621, EC 1.2.4.2). Catalysed by multifunctional 2-oxoglutarate metabolism enzyme: kgd (TIIST44_08315). Then: 3-Carboxy-1-hydroxypropyl-ThPP + Enzyme N6-(lipoyl)lysine <=> [Dihydrolipoyllysine-residue succinyltransferase] S-succinyldihydrolipoyllysine + Thiamin diphosphate (R03316, EC 1.2.4.2). Catalysed by multifunctional 2-oxoglutarate metabolism enzyme: kgd. Alternatively: 2-Oxoglutarate + Enzyme N6-(lipoyl)lysine <=> [Dihydrolipoyllysine-residue succinyltransferase] S-succinyldihydrolipoyllysine + CO2 (R01700, EC 1.2.4.2). Catalysed by multifunctional 2-oxoglutarate metabolism enzyme: kgd.
5) [Dihydrolipoyllysine-residue succinyltransferase] S-succinyldihydrolipoyllysine <=> Succinyl-CoA + Enzyme N6-(dihydrolipoyl)lysine. Succinyl-CoA + Enzyme N6-(dihydrolipoyl)lysine <=> CoA + [Dihydrolipoyllysine-residue succinyltransferase] S-succinyldihydrolipoyllysine (R02570, EC 2.3.1.61). Catalysed by multifunctional 2-oxoglutarate metabolism enzyme: kgd.
6) Enzyme N6-(dihydrolipoyl)lysine <=> Enzyme N6-(lipoyl)lysine. Enzyme N6-(dihydrolipoyl)lysine + NAD+ <=> Enzyme N6-(lipoyl)lysine + NADH + H+ (R07618, EC 1.8.1.4). Catalysed by dihydrolipoyl dehydrogenase: TIIST44_08480.
* Alternative to steps 4-5: 2-Oxoglutarate <=> Succinyl-CoA. 2 Reduced ferredoxin + Succinyl-CoA + CO2 + 2 H+ <=> 2 Oxidized ferredoxin + 2-Oxoglutarate + CoA (R01197, EC 1.2.7.11, 1.2.7.3). Catalysed by 2-oxoglutarate/2-oxoacid ferredoxin oxidoreductase subunit alpha: TIIST44_02310; 2-oxoglutarate/2-oxoacid ferredoxin oxidoreductase subunit beta: TIIST44_02315.
7) Succinyl-CoA <=> Succinate. ATP + Succinate + CoA <=> ADP + Orthophosphate + Succinyl-CoA (R00405, EC 6.2.1.5). Catalysed by succinyl-CoA synthetase alpha subunit: TIIST44_01590; succinyl-CoA synthetase beta subunit: sucC (TIIST44_01595). Alternatively: Succinyl-CoA + Acetate <=> Acetyl-CoA + Succinate (R10343, EC 2.8.3.18). Catalysed by succinyl-CoA:acetate CoA-transferase: TIIST44_03040.
8) Succinate <=> Fumarate. Quinone + Succinate <=> Hydroquinone + Fumarate (R02164, EC 1.3.5.1). Catalysed by succinate dehydrogenase flavoprotein subunit: sdhA (TIIST44_00165), sdhA (TIIST44_09885); succinate dehydrogenase iron-sulfur subunit: TIIST44_00160, TIIST44_09880; succinate dehydrogenase cytochrome b subunit: TIIST44_00170, TIIST44_09890.
9) Fumarate <=> (S)-Malate. (S)-Malate <=> Fumarate + H2O (R01082, EC 4.2.1.2). Catalysed by fumarate hydratase, class II: fumC (TIIST44_04280).
10) (S)-Malate <=> Oxaloacetate. (S)-Malate + NAD+ <=> Oxaloacetate + NADH + H+ (R00342, EC 1.1.1.37). Catalysed by malate dehydrogenase: TIIST44_01520.

## Pyruvate oxidation, pyruvate => acetyl-CoA (module M00307, complete in this genome)
1) Pyruvate + Thiamin diphosphate => 2-(alpha-Hydroxyethyl)thiamine diphosphate. Pyruvate + Thiamin diphosphate <=> 2-(alpha-Hydroxyethyl)thiamine diphosphate + CO2 (R00014, EC 1.2.4.1). Catalysed by pyruvate dehydrogenase E1 component: aceE (TIIST44_09695).
2) 2-(alpha-Hydroxyethyl)thiamine diphosphate + Enzyme N6-(lipoyl)lysine <=> [Dihydrolipoyllysine-residue acetyltransferase] S-acetyldihydrolipoyllysine + Thiamin diphosphate (R03270, EC 1.2.4.1). Catalysed by pyruvate dehydrogenase E1 component: aceE.
3) [Dihydrolipoyllysine-residue acetyltransferase] S-acetyldihydrolipoyllysine <=> Acetyl-CoA + Enzyme N6-(dihydrolipoyl)lysine. Acetyl-CoA + Enzyme N6-(dihydrolipoyl)lysine <=> CoA + [Dihydrolipoyllysine-residue acetyltransferase] S-acetyldihydrolipoyllysine (R02569, EC 2.3.1.12). Catalysed by pyruvate dehydrogenase E2 component (dihydrolipoyllysine-residue acetyltransferase): TIIST44_10990.
* Alternative to steps 1-3: Pyruvate => Acetyl-CoA. Pyruvate + CoA + NAD+ <=> Acetyl-CoA + CO2 + NADH + H+ (R00209, EC 1.2.1.104). Catalysed by pyruvate dehydrogenase E1 component: aceE; dihydrolipoyl dehydrogenase: TIIST44_08480; pyruvate dehydrogenase E2 component (dihydrolipoyllysine-residue acetyltransferase): TIIST44_10990. Alternatively: 2 Reduced ferredoxin + Acetyl-CoA + CO2 + 2 H+ <=> 2 Oxidized ferredoxin + Pyruvate + CoA (R01196, EC 1.2.7.1, 1.2.7.11). Catalysed by 2-oxoglutarate/2-oxoacid ferredoxin oxidoreductase subunit alpha: TIIST44_02310; 2-oxoglutarate/2-oxoacid ferredoxin oxidoreductase subunit beta: TIIST44_02315; pyruvate-ferredoxin/flavodoxin oxidoreductase: TIIST44_05460. Alternatively: Pyruvate + CoA + Oxidized flavodoxin <=> Acetyl-CoA + CO2 + Reduced flavodoxin (R10866, EC 1.2.8.1). Catalysed by pyruvate-ferredoxin/flavodoxin oxidoreductase: TIIST44_05460.
4) Enzyme N6-(dihydrolipoyl)lysine <=> Enzyme N6-(lipoyl)lysine. Reaction R07618 (TIIST44_08480), as in step 6 of module M00009.

## Compounds on the reference map, across all species
Pyruvate; Acetyl-CoA; 2-Oxoglutarate; Oxaloacetate; Succinate; Thiamin diphosphate; Phosphoenolpyruvate; Succinyl-CoA; Fumarate; (S)-Malate; Citrate; Isocitrate; cis-Aconitate; 2-(alpha-Hydroxyethyl)thiamine diphosphate; Oxalosuccinate; 3-Carboxy-1-hydroxypropyl-ThPP; Enzyme N6-(lipoyl)lysine; Enzyme N6-(dihydrolipoyl)lysine; [Dihydrolipoyllysine-residue succinyltransferase] S-succinyldihydrolipoyllysine; [Dihydrolipoyllysine-residue acetyltransferase] S-acetyldihydrolipoyllysine

## Modules complete in this genome
* Citrate cycle, first carbon oxidation, oxaloacetate => 2-oxoglutarate (M00010)
* Citrate cycle, second carbon oxidation, 2-oxoglutarate => oxaloacetate (M00011)
* Citrate cycle (TCA cycle, Krebs cycle) (M00009)
* Pyruvate oxidation, pyruvate => acetyl-CoA (M00307)

## Related pathways
* Glycolysis / Gluconeogenesis; Ascorbate and aldarate metabolism; Fatty acid biosynthesis; Oxidative phosphorylation; Arginine biosynthesis; Alanine, aspartate and glutamate metabolism; Valine, leucine and isoleucine degradation; Tyrosine metabolism; D-Amino acid metabolism; Glyoxylate and dicarboxylate metabolism
